Organism: Mus musculus
Category: Metabolite Pathway / Metabolic

Description
A triglyceride (TG, triacylglycerol, TAG, or triacylglyceride) is an ester derived from glycerol and three fatty acids. Triglycerides are the main constituents of body fat in humans and other animals, as well as vegetable fat. They are also present in the blood to enable the bidirectional transference of adipose fat and blood glucose from the liver, and are a major component of human skin oils. (Wikipedia) De novo biosynthesis of triglycerides is also known as the phosphatidic acid pathway, and it is mainly associated with the liver and adipose tissue. All membrane-localized enzymes are coloured dark green in the image. First, dihydroxyacetone phosphate (or glycerone phosphate) from glycolysis is used by the cytosolic enzyme glycerol-3-phosphate dehydrogenase [NAD(+)] to synthesize sn-glycerol 3-phosphate. Second, the mitochondrial outer membrane enzyme glycerol-3-phosphate acyltransferase esterifies an acyl-group to the sn-1 position of sn-glycerol 3-phosphate to form 1-acyl-sn-glycerol 3-phosphate (lysophosphatidic acid or LPA). The next three steps are localized to the endoplasmic reticulum membrane. The enzyme 1-acyl-sn-glycerol-3-phosphate acyltransferase converts LPA into phosphatidic acid (1,2-diacyl-sn-glycerol 3-phosphate) by esterifying an acyl-group to the sn-2 position of the glycerol backbone. Next, magnesium-dependent phosphatidate phosphatase catalyzes the conversion of phosphatidic acid into diacylglycerol. Last, the enzyme diacylglycerol O-acyltransferase synthesizes triacylglycerol from diacylglycerol and a fatty acyl-CoA.

Proteins
Glycerol-3-phosphate dehydrogenase [NAD(+)], cytoplasmic (Gpd1, P13707); Glycerol-3-phosphate dehydrogenase [NAD(+)], cytoplasmic (Gpd1, Q5DTS5); Glycerol-3-phosphate acyltransferase; 1-acyl-sn-glycerol-3-phosphate acyltransferase

Genes in the diagram
Gpam, Agpat1, Lpin1, Dgat1

Metabolites
Coenzyme A; DG(18:3(6Z,9Z,12Z)/18:4(6Z,9Z,12Z,15Z)/0:0); Dihydroxyacetone phosphate; Glycerol 3-phosphate; Hydrogen Ion; LysoPA(18:3(6Z,9Z,12Z)/0:0); NAD; NADH; PA(18:3(6Z,9Z,12Z)/18:4(6Z,9Z,12Z,15Z)); Phosphate; Stearidonoyl-CoA; TG(18:3(6Z,9Z,12Z)/18:4(6Z,9Z,12Z,15Z)/18:3(9Z,12Z,15Z)); Water; α-Linolenoyl-CoA; γ-Linolenoyl-CoA

Reactions among these elements
1. Dihydroxyacetone phosphate + NADH => Glycerol 3-phosphate + NAD; enzyme: Glycerol-3-phosphate dehydrogenase [NAD(+)], cytoplasmic (Gpd1)
2. γ-Linolenoyl-CoA + Glycerol 3-phosphate => Coenzyme A + LysoPA(18:3(6Z,9Z,12Z)/0:0); enzyme: Glycerol-3-phosphate acyltransferase (Gpam)
3. LysoPA(18:3(6Z,9Z,12Z)/0:0) + Stearidonoyl-CoA => Coenzyme A + PA(18:3(6Z,9Z,12Z)/18:4(6Z,9Z,12Z,15Z)); enzyme: 1-Acyl-sn-glycerol-3-phosphate acyltransferase (Agpat2)
4. PA(18:3(6Z,9Z,12Z)/18:4(6Z,9Z,12Z,15Z)) + Water => DG(18:3(6Z,9Z,12Z)/18:4(6Z,9Z,12Z,15Z)/0:0) + Phosphate; enzyme: Phosphatidate phosphatase (Lpin1)
5. DG(18:3(6Z,9Z,12Z)/18:4(6Z,9Z,12Z,15Z)/0:0) + α-Linolenoyl-CoA => TG(18:3(6Z,9Z,12Z)/18:4(6Z,9Z,12Z,15Z)/18:3(9Z,12Z,15Z)) + Coenzyme A; enzyme: Diacylglycerol O-acyltransferase

References
PMID 3027100, PMID 3755721, PMID 3015943, PMID 1721057, PMID 16682971, PMID 16141072, PMID 9299423, PMID 14656967, PMID 15367102, PMID 11792863, PMID 11138012, PMID 9789033

Pathway: De Novo Triacylglycerol Biosynthesis TG(18:3(6Z,9Z,12Z)/18:4(6Z,9Z,12Z,15Z)/18:3(9Z,12Z,15Z)) (SMP0137824)